Pathway: Acarbose and validamycin biosynthesis - Bacillus sp. SD-4
KEGG pathway basd00525
Organism: Bacillus sp. SD-4 (Prokaryotes > Bacteria > Bacilli > Bacillus)
Genes are placed on KEGG's reference pathway by orthology. The organism may not use every step.
Class: Metabolism > Biosynthesis of other secondary metabolites

[Reactions]
- D-Glucose 1-phosphate => dTDP-glucose. dTTP + D-Glucose 1-phosphate <=> Diphosphate + dTDP-glucose (R02328, EC 2.7.7.24). Catalysed by glucose-1-phosphate thymidylyltransferase: LCG60_15240.
- dTDP-glucose => dTDP-4-oxo-6-deoxy-D-glucose. dTDP-glucose <=> dTDP-4-oxo-6-deoxy-D-glucose + H2O (R06513, EC 4.2.1.46). Catalysed by dTDP-glucose 4,6-dehydratase: rfbB (LCG60_15230).
